Path2Models BMID000000141897: Thiamine metabolism
Organism: Halogeometricum borinquense (strain ATCC 700274 / DSM 11551 / JCM 10706 / PR3)
10 reactions and 13 genes.
The model assigns no subsystems; reactions are grouped by the KEGG pathway of their KEGG reaction, so a group may be only a fragment of its pathway. Arrows are two-way because the pipeline did not curate directions.

1. Thiamin hydrolase, EC 3.5.99.2
   H2O + Thiamine ⇌ H(+) + 4-amino-5-hydroxymethyl-2-methylpyrimidine + 5-(2-hydroxyethyl)-4-methylthiazole  (intracellular)
   Genes: tenA or HBOR_RS14765

2. R03472
   4-amino-5-hydroxymethyl-2-methylpyrimidine ⇌ 5-amino-1-(5-phosphonato-D-ribosyl)imidazol-3-ium  (intracellular)
   Genes: thiC

3. ATP:4-amino-5-hydroxymethyl-2-methylpyrimidine 5-phosphotransferase, EC 2.7.1.49
   H(+) + ADP + 4-amino-2-methyl-5-phosphonatomethylpyrimidine(2-) ⇌ ATP + 4-amino-5-hydroxymethyl-2-methylpyrimidine  (intracellular)
   Genes: thiD or MetaCyc_GCNS_3464_MONOMER

4. ATP:4-methyl-5-(2-hydroxyethyl)-thiazole 2-phosphotransferase, EC 2.7.1.50
   H(+) + ADP + 4-methyl-5-(2-phosphonatooxyethyl)thiazole(2-) ⇌ ATP + 5-(2-hydroxyethyl)-4-methylthiazole  (intracellular)
   Genes: thiM or MetaCyc_GCNS_3462_MONOMER

5. L-cysteine:[ThiI] sulfurtransferase, EC 2.8.1.7
   L-cysteine zwitterion + [Enzyme]-cysteine ⇌ L-alanine zwitterion + [Enzyme]-S-sulfanylcysteine  (intracellular)
   Genes: sufS

6. R07461
   [Enzyme]-S-sulfanylcysteine + C15813 ⇌ C15814  (intracellular)
   Genes: HBOR_RS07570

7. ATP:4-amino-2-methyl-5-phosphomethylpyrimidine phosphotransferase, EC 2.7.4.7
   2-Methyl-4-amino-5-hydroxymethylpyrimidine diphosphate + ADP ⇌ ATP + 4-amino-2-methyl-5-phosphonatomethylpyrimidine(2-)  (intracellular)
   Genes: thiD or MetaCyc_GCNS_3464_MONOMER

8. 2-methyl-4-amino-5-hydroxymethylpyrimidine-diphosphate:4-methyl-5-(2-phosphoethyl)-thiazole 2-methyl-4-aminopyridine-5-methenyltransferase, EC 2.5.1.3
   H(+) + 2-Methyl-4-amino-5-hydroxymethylpyrimidine diphosphate + 4-methyl-5-(2-phosphonatooxyethyl)thiazole(2-) ⇌ diphosphate(3-) + thiamine(1+) monophosphate(2-)  (intracellular)
   Genes: thiE or MetaCyc_GCNS_3461_MONOMER

9. ATP:thiamin-phosphate phosphotransferase, EC 2.7.4.16
   ATP + thiamine(1+) monophosphate(2-) ⇌ ADP + Thiamine diphosphate  (intracellular)
   Genes: thiL or MetaCyc_GCNS_462_MONOMER

10. Thiamin diphosphate phosphohydrolase, EC 3.6.1.15
   H2O + Thiamine diphosphate ⇌ H(+) + thiamine(1+) monophosphate(2-) + phosphate  (intracellular)
   Genes: thiL

Genes: thiL, MetaCyc_GCNS_462_MONOMER, tenA, HBOR_RS14765, HBOR_RS07570, sufS, thiC, thiM, MetaCyc_GCNS_3462_MONOMER, thiD, MetaCyc_GCNS_3464_MONOMER, thiE, MetaCyc_GCNS_3461_MONOMER